# Pentose and glucuronate interconversions - Acinetobacter baumannii ACICU
KEGG pathway abc00040
Organism: Acinetobacter baumannii ACICU (Prokaryotes > Bacteria > other Gammaproteobacteria > Acinetobacter)
The steps and any description are KEGG's general ones. This genome's genes are matched to them by orthology.
Class: Metabolism > Carbohydrate metabolism

[Reactions]
- UDP-glucose <=> UDP-glucuronate. UDP-glucose + H2O + 2 NAD+ <=> UDP-glucuronate + 2 NADH + 2 H+ (R00286, EC 1.1.1.22). Catalysed by UDPglucose 6-dehydrogenase: ACICU_00089.
- D-Glucose 1-phosphate => UDP-glucose. UTP + D-Glucose 1-phosphate <=> Diphosphate + UDP-glucose (R00289, EC 2.7.7.9). Catalysed by UTP--glucose-1-phosphate uridylyltransferase: ACICU_00088.
- D-Xylonate <=> 2-Dehydro-3-deoxy-D-xylonate. D-Xylonate <=> 2-Dehydro-3-deoxy-D-xylonate + H2O (R02429, EC 4.2.1.82). Catalysed by xylonate dehydratase: ACICU_01886.
- 2,5-Dioxopentanoate => 2-Oxoglutarate. 2,5-Dioxopentanoate + NADP+ + H2O <=> 2-Oxoglutarate + NADPH + H+ (R00264, EC 1.2.1.26). Catalysed by 2,5-dioxopentanoate dehydrogenase: ACICU_01949, ACICU_01887, ACICU_01332.
- D-Ribulose 5-phosphate <=> D-Xylulose 5-phosphate (R01529, EC 5.1.3.1). Catalysed by ribulose-phosphate 3-epimerase: ACICU_00649.
